Aminoacyl-tRNA biosynthesis - Nitrosomonas sp. Is79A3
KEGG pathway nii00970
Organism: Nitrosomonas sp. Is79A3 (Prokaryotes > Bacteria > Betaproteobacteria > Nitrosomonas)
The steps and any description are KEGG's general ones. This genome's genes are matched to them by orthology.
Only part of this genome's gene assignments is listed here.
Class: Genetic Information Processing > Translation

Reactions:
* L-Tyrosine => L-Tyrosyl-tRNA(Tyr). ATP + L-Tyrosine + tRNA(Tyr) <=> AMP + Diphosphate + L-Tyrosyl-tRNA(Tyr) (R02918, EC 6.1.1.1). Catalysed by tyrosyl-tRNA synthetase: Nit79A3_0683.
* L-Alanine => L-Alanyl-tRNA. ATP + L-Alanine + tRNA(Ala) <=> AMP + Diphosphate + L-Alanyl-tRNA (R03038, EC 6.1.1.7). Catalysed by alanyl-tRNA synthetase: Nit79A3_0240.
* L-Arginine => L-Arginyl-tRNA(Arg). ATP + L-Arginine + tRNA(Arg) <=> AMP + Diphosphate + L-Arginyl-tRNA(Arg) (R03646, EC 6.1.1.19). Catalysed by arginyl-tRNA synthetase: Nit79A3_2603.
* L-Asparaginyl-tRNA(Asn) => L-Aspartyl-tRNA(Asn). L-Asparaginyl-tRNA(Asn) + L-Glutamate + Orthophosphate + ADP <=> L-Aspartyl-tRNA(Asn) + L-Glutamine + ATP + H2O (R04212, EC 6.3.5.6). Catalysed by aspartyl-tRNA(Asn)/glutamyl-tRNA(Gln) amidotransferase subunit A: Nit79A3_0884; aspartyl-tRNA(Asn)/glutamyl-tRNA(Gln) amidotransferase subunit B: Nit79A3_0883; aspartyl-tRNA(Asn)/glutamyl-tRNA(Gln) amidotransferase subunit C: Nit79A3_0885.
* L-Cysteine => L-Cysteinyl-tRNA(Cys). ATP + L-Cysteine + tRNA(Cys) <=> AMP + Diphosphate + L-Cysteinyl-tRNA(Cys) (R03650, EC 6.1.1.16). Catalysed by cysteinyl-tRNA synthetase: Nit79A3_2460.
* L-Glutamine => Glutaminyl-tRNA. ATP + L-Glutamine + tRNA(Gln) <=> AMP + Diphosphate + Glutaminyl-tRNA (R03652, EC 6.1.1.18). Catalysed by glutaminyl-tRNA synthetase: Nit79A3_0692.
* Glutaminyl-tRNA => L-Glutamyl-tRNA(Gln). Glutaminyl-tRNA + L-Glutamate + Orthophosphate + ADP <=> L-Glutamyl-tRNA(Gln) + L-Glutamine + ATP + H2O (R03905, EC 6.3.5.7). Catalysed by aspartyl-tRNA(Asn)/glutamyl-tRNA(Gln) amidotransferase subunit A: Nit79A3_0884; aspartyl-tRNA(Asn)/glutamyl-tRNA(Gln) amidotransferase subunit B: Nit79A3_0883; aspartyl-tRNA(Asn)/glutamyl-tRNA(Gln) amidotransferase subunit C: Nit79A3_0885.
* Glycine => Glycyl-tRNA(Gly). ATP + Glycine + tRNA(Gly) <=> AMP + Diphosphate + Glycyl-tRNA(Gly) (R03654, EC 6.1.1.14). Catalysed by glycyl-tRNA synthetase alpha chain: Nit79A3_3446; glycyl-tRNA synthetase beta chain: Nit79A3_3445.
* L-Histidine => L-Histidyl-tRNA(His). ATP + L-Histidine + tRNA(His) <=> AMP + Diphosphate + L-Histidyl-tRNA(His) (R03655, EC 6.1.1.21). Catalysed by histidyl-tRNA synthetase: Nit79A3_2164.
* L-Isoleucine => L-Isoleucyl-tRNA(Ile). ATP + L-Isoleucine + tRNA(Ile) <=> AMP + Diphosphate + L-Isoleucyl-tRNA(Ile) (R03656, EC 6.1.1.5). Catalysed by isoleucyl-tRNA synthetase: Nit79A3_0636.
* L-Leucine => L-Leucyl-tRNA. ATP + L-Leucine + tRNA(Leu) <=> AMP + Diphosphate + L-Leucyl-tRNA (R03657, EC 6.1.1.4). Catalysed by leucyl-tRNA synthetase: Nit79A3_2725.
* L-Lysine => L-Lysyl-tRNA. ATP + L-Lysine + tRNA(Lys) <=> AMP + Diphosphate + L-Lysyl-tRNA (R03658, EC 6.1.1.6). Catalysed by lysyl-tRNA synthetase, class II: Nit79A3_0532.
* L-Methionine => L-Methionyl-tRNA. ATP + L-Methionine + tRNA(Met) <=> AMP + Diphosphate + L-Methionyl-tRNA (R03659, EC 6.1.1.10). Catalysed by methionyl-tRNA synthetase: Nit79A3_1785.
* L-Methionyl-tRNA + 10-Formyltetrahydrofolate <=> Tetrahydrofolate + N-Formylmethionyl-tRNA (R03940, EC 2.1.2.9). Catalysed by methionyl-tRNA formyltransferase: Nit79A3_0450.
* L-Phenylalanine => L-Phenylalanyl-tRNA(Phe). ATP + L-Phenylalanine + tRNA(Phe) <=> AMP + Diphosphate + L-Phenylalanyl-tRNA(Phe) (R03660, EC 6.1.1.20). Catalysed by phenylalanyl-tRNA synthetase alpha chain: Nit79A3_0831; phenylalanyl-tRNA synthetase beta chain: Nit79A3_0832.
* L-Proline => L-Prolyl-tRNA(Pro). ATP + L-Proline + tRNA(Pro) <=> AMP + Diphosphate + L-Prolyl-tRNA(Pro) (R03661, EC 6.1.1.15). Catalysed by prolyl-tRNA synthetase: Nit79A3_0793.
* L-Serine => L-Seryl-tRNA(Ser). ATP + L-Serine + tRNA(Ser) <=> AMP + Diphosphate + L-Seryl-tRNA(Ser) (R03662, EC 6.1.1.11). Catalysed by seryl-tRNA synthetase: Nit79A3_0702.
* L-Threonine => L-Threonyl-tRNA(Thr). ATP + L-Threonine + tRNA(Thr) <=> AMP + Diphosphate + L-Threonyl-tRNA(Thr) (R03663, EC 6.1.1.3). Catalysed by threonyl-tRNA synthetase: Nit79A3_0827.
* L-Tryptophan => L-Tryptophanyl-tRNA(Trp). ATP + L-Tryptophan + tRNA(Trp) <=> AMP + Diphosphate + L-Tryptophanyl-tRNA(Trp) (R03664, EC 6.1.1.2). Catalysed by tryptophanyl-tRNA synthetase: Nit79A3_3416.
* L-Valine => L-Valyl-tRNA(Val). ATP + L-Valine + tRNA(Val) <=> AMP + Diphosphate + L-Valyl-tRNA(Val) (R03665, EC 6.1.1.9). Catalysed by valyl-tRNA synthetase: Nit79A3_2037.
* L-Aspartate => L-Aspartyl-tRNA(Asp). tRNA(Asp) + L-Aspartate + ATP <=> L-Aspartyl-tRNA(Asp) + Diphosphate + AMP (R05577, EC 6.1.1.12). Catalysed by aspartyl-tRNA synthetase: Nit79A3_1605.
* L-Glutamate => L-Glutamyl-tRNA(Glu). tRNA(Glu) + L-Glutamate + ATP <=> L-Glutamyl-tRNA(Glu) + Diphosphate + AMP (R05578, EC 6.1.1.17). Catalysed by glutamyl-tRNA synthetase: Nit79A3_1743.
* L-Serine => L-Seryl-tRNA(Sec). ATP + L-Serine + tRNA(Sec) <=> AMP + Diphosphate + L-Seryl-tRNA(Sec) (R08218, EC 6.1.1.11). Catalysed by seryl-tRNA synthetase: Nit79A3_0702.

Other genes on the map:
* Nit79A3_R0007: tRNA-Ile [K14227]
* Nit79A3_R0038: tRNA-Leu [K14228]
